1965639.0 (lanl/friendlyNets): Histidine metabolism
Organism: Gemmiger sp. An50
11 reactions and 13 genes.
The model file names no subsystems; reactions are grouped by the subsystem or pathway that their identifiers have in BiGG, VMH, KEGG or MetaCyc, so a group may be only a fragment of its pathway.

1. 5-Amino-2-oxopentanoate:2-oxoglutarate aminotransferase (rxn02320_c0), EC 2.6.1.9
   L-histidinol-phosphate + 2-Oxoglutarate ⇌ imidazole acetol-phosphate + L-Glutamate  (cytosol)
   Genes: WP_087182450.1

2. 1-(5-phospho-D-ribosyl)-ATP:diphosphate phospho-alpha-D-ribosyl-transferase (rxn00789_c0), EC 2.4.2.17
   ATP + PRPP → Phosphoribosyl-ATP + PPi + H+  (cytosol)
   Genes: WP_087182452.1

3. Phosphoribosyl-ATP pyrophosphohydrolase (rxn02834_c0), EC 3.6.1.31
   H2O + Phosphoribosyl-ATP → PPi + 2 H+ + Phosphoribosyl-AMP  (cytosol)
   Genes: WP_087182445.1

4. 1-(5-phospho-D-ribosyl)-AMP 1,6-hydrolase (rxn02835_c0), EC 3.5.4.19
   Phosphoribosyl-AMP + H2O ⇌ phosphoribosylformiminoaicar-phosphate  (cytosol)
   Genes: WP_087182445.1

5. N-(5'-Phospho-D-ribosylformimino)-5-amino-1- (5''-phospho-D-ribosyl)-4-imidazolecarboxamide ketol-isomerase (rxn03175_c0), EC 5.3.1.16
   H+ + phosphoribosylformiminoaicar-phosphate ⇌ phosphoribulosylformimino-AICAR-phosphate  (cytosol)
   Genes: WP_087182447.1

6. Imidazole-glycerol-3-phosphate synthase (rxn03135_c0), EC 2.4.2.-, 4.1.3.-, 4.3.2.10
   L-Glutamine + phosphoribulosylformimino-AICAR-phosphate → D-erythro-imidazol-glycerol-phosphate + L-Glutamate + 2 H+ + AICAR  (cytosol)
   Genes: WP_087182446.1 or WP_087182105.1 or WP_087182448.1 or WP_087182106.1

7. D-erythro-1-(Imidazol-4-yl)glycerol 3-phosphate hydro-lyase (rxn02473_c0), EC 4.2.1.19
   D-erythro-imidazol-glycerol-phosphate → H2O + imidazole acetol-phosphate  (cytosol)
   Genes: WP_087182449.1

8. L-Histidinol-phosphate phosphohydrolase (rxn02160_c0), EC 3.1.3.15
   H2O + L-histidinol-phosphate → L-Histidinol + Phosphate  (cytosol)
   Genes: WP_087182444.1

9. L-Histidinol:NAD+ oxidoreductase (rxn02159_c0), EC 1.1.1.23
   NAD + L-Histidinol ⇌ L-Histidinal + NADH + H+  (cytosol)
   Genes: WP_087182451.1

10. L-Histidinal:NAD+ oxidoreductase (rxn00863_c0), EC 1.1.1.23
   H2O + NAD + L-Histidinal → L-Histidine + NADH + 2 H+  (cytosol)
   Genes: WP_087182451.1

11. Imidazole acetaldehyde:NAD+ oxidoreductase (rxn02853_c0), EC 1.2.1.3
   Imidazole acetaldehyde + H2O + NAD → 4-Imidazoleacetate + NADH + 2 H+  (cytosol)
   Genes: WP_087181909.1 or WP_087180973.1